Cardiolipin Biosynthesis CL(16:0/16:1(9Z)/16:1(11Z)/18:1(9Z)) (PW012528)

Organism: Saccharomyces cerevisiae S288C
Source: YMDB

Proteins:
Probable 1-acyl-sn-glycerol-3-phosphate acyltransferase (SLC1, YDL052C, P33333); Glycerol-3-phosphate O-acyltransferase 1 (GPT1, YBL011W, P32784); Glycerol-3-phosphate O-acyltransferase 2 (GPT2, YKR067W, P36148); Lysophospholipid acyltransferase (ALE1, YOR175C, Q08548); CDP-diacylglycerol--glycerol-3-phosphate 3-phosphatidyltransferase (PGS1, YCL004W, P25578); Phosphatidate cytidylyltransferase (CDS1, YBR029C, P38221); Cardiolipin synthase (CRD1, YDL142C, Q07560); Lipase 5 (TGL5, YOR081C, Q12043); Lipase 4 (TGL4, YKR089C, P36165); Phosphatidylglycerophosphatase GEP4, mitochondrial (GEP4, YHR100C, P38812); Taz1p (N1NWI7); Cld1p (N1P9W4); Mitochondrial distribution and morphology protein 35 (MDM35, YKL053C-A, O60200); Mitochondrial distribution and morphology protein 10 (MDM10, YAL010C, P18409); Maintenance of mitochondrial morphology protein 1 (MMM1, YLL006W, P41800); Mitochondrial distribution and morphology protein 34 (MDM34, YGL219C, P53083); Phosphatidate cytidylyltransferase, mitochondrial (TAM41, YGR046W, P53230); Protein UPS1, mitochondrial (UPS1, YLR193C, Q05776); Lysophosphatidic acid:oleoyl-CoA acyltransferase 1 (LOA1, YPR139C, Q06508); Mitochondrial distribution and morphology protein 12 (MDM12, YOL009C, Q92328)

Metabolites:
Coenzyme A; Glycerol 3-phosphate; Pyrophosphate; LPA(16:0/0:0); Cytidine triphosphate; Palmityl-CoA; Dihydroxyacetone phosphate; Cytidine monophosphate; NADPH; NADP; hexadec-2-enoyl-CoA; palmitoyl-CoA; hydron; water; phosphate; PA(16:0/16:1(9Z)); PG(16:0/16:1(9Z)); CL(16:0/16:1(9Z)/16:1(11Z)/18:1(9Z)); 1-MLCL(0:0/16:0/16:0/16:0); 2-MLCL(16:0/16:0/16:0/0:0); CDP-DG(16:0/16:1(9Z)); CDP-DG(16:1(11Z)/18:1(9Z)); PGP(16:0/16:1(9Z)); Glycerone phosphate

Reactions of these enzymes among the pathway's metabolites:
1. PA(16:0/16:1(9Z)) + Hydrogen Ion + Cytidine triphosphate => Pyrophosphate + CDP-DG(16:0/16:1(9Z)); enzyme: Phosphatidate cytidylyltransferase (CDS1), Phosphatidate cytidylyltransferase, mitochondrial (TAM41)
2. CDP-DG(16:0/16:1(9Z)) + Glycerol 3-phosphate => PGP(16:0/16:1(9Z)) + Hydrogen Ion + Cytidine monophosphate; enzyme: CDP-diacylglycerol--glycerol-3-phosphate 3-phosphatidyltransferase (PGS1)
3. PGP(16:0/16:1(9Z)) + Water => Phosphate + PG(16:0/16:1(9Z)); enzyme: Phosphatidylglycerophosphatase GEP4, mitochondrial (GEP4)
4. PG(16:0/16:1(9Z)) + CDP-DG(16:1(11Z)/18:1(9Z)) => Cytidine monophosphate + Hydrogen Ion + CL(16:0/16:1(9Z)/16:1(11Z)/18:1(9Z)); enzyme: Cardiolipin synthase (CRD1)
5. CL(16:0/16:1(9Z)/16:1(11Z)/18:1(9Z)) => 1-MLCL(0:0/16:0/16:0/16:0); enzyme: Cld1p (N1P9W4)
6. 2-MLCL(16:0/16:0/16:0/0:0) => CL(16:0/16:1(9Z)/16:1(11Z)/18:1(9Z)); enzyme: Taz1p (N1NWI7)